One subsystem of AGORA2 Vibrio parahaemolyticus BB22OP, a genome-scale metabolic model of Vibrio parahaemolyticus BB22OP, version 2.01: 3 reactions and 2 genes.

- Glycodeoxycholic Acid + H2O -> deoxycholic acid + Glycine + H+ in the periplasm. Glycodeoxycholate hydrolysis by bile salt hydrolase (EC 3.5.1.24), periplasmatic, no gene assigned.
- 3alpha,7alpha,12alpha,24-Tetrahydroxy-5beta-cholestanoyl-CoA + NAD+ <-> 3alpha,7alpha,12alpha-trihydroxy-24-oxo-5beta-cholestan-26-oyl-CoA(4-) + H+ + NADH in the cytosol. rxn03289, encoded by VPBB_RS00130 or VPBB_RS10280.
- H2O + Taurodeoxycholic acid -> deoxycholic acid + Taurine in the periplasm. Taurodeoxycholate hydrolysis by bile salt hydrolase (EC 3.5.1.24), periplasmatic, no gene assigned.

Genes: VPBB_RS00130, VPBB_RS10280

Subsystem: Bile acid metabolism